Cardiolipin Biosynthesis CL(22:5(7Z,10Z,13Z,16Z,19Z)/18:1(9Z)/22:6(4Z,7Z,10Z,13Z,16Z,19Z)/22:5(7Z,10Z,13Z,16Z,19Z)) (SMP0072518, PW073534)

Organism: Mus musculus
Category: Metabolic

Summary
Cardiolipin (CL) is an important component of the inner mitochondrial membrane where it constitutes about 20% of the total lipid composition. It is essential for the optimal function of numerous enzymes that are involved in mitochondrial energy metabolism (Wikipedia). Cardiolipin biosynthesis occurs mainly in the mitochondria, but there also exists an alternative synthesis route for CDP-diacylglycerol that takes place in the endoplasmic reticulum. This second route may supplement this pathway. All membrane-localized enzymes are coloured dark green in the image. First, dihydroxyacetone phosphate (or glycerone phosphate) from glycolysis is used by the cytosolic enzyme glycerol-3-phosphate dehydrogenase [NAD(+)] to synthesize sn-glycerol 3-phosphate. Second, the mitochondrial outer membrane enzyme glycerol-3-phosphate acyltransferase esterifies an acyl-group to the sn-1 position of sn-glycerol 3-phosphate to form 1-acyl-sn-glycerol 3-phosphate (lysophosphatidic acid or LPA). Third, the enzyme 1-acyl-sn-glycerol-3-phosphate acyltransferase converts LPA into phosphatidic acid (PA or 1,2-diacyl-sn-glycerol 3-phosphate) by esterifying an acyl-group to the sn-2 position of the glycerol backbone. PA is then transferred to the inner mitochondrial membrane to continue cardiolipin synthesis. Fourth, magnesium-dependent phosphatidate cytidylyltransferase catalyzes the conversion of PA into CDP-diacylglycerol. Fifth, CDP-diacylglycerol--glycerol-3-phosphate 3-phosphatidyltransferase synthesizes phosphatidylglycerophosphate (PGP). Sixth, phosphatidylglycerophosphatase and protein-tyrosine phosphatase dephosphorylates PGP to form phosphatidylglycerol (PG). Last, cardiolipin synthase catalyzes the synthesis of cardiolipin by transferring a phosphatidyl group from a second CDP-diacylglycerol to PG. It requires a divalent metal cation cofactor.

Proteins
Glycerol-3-phosphate acyltransferase 1, mitochondrial (Gpam, Q61586); Phosphatidylglycerophosphatase and protein-tyrosine phosphatase 1 (Ptpmt1, Q66GT5); CDP-diacylglycerol--glycerol-3-phosphate 3-phosphatidyltransferase, mitochondrial (Pgs1, Q8BHF7); Phosphatidate cytidylyltransferase 2 (Cds2, Q99L43); 1-acyl-sn-glycerol-3-phosphate acyltransferase epsilon (Agpat5, Q9D1E8); Cardiolipin synthase (CMP-forming) (Crls1, Q80ZM8); Glycerol-3-phosphate dehydrogenase [NAD(+)], cytoplasmic (Gpd1, P13707)

Metabolites
CDP-DG(22:5(7Z,10Z,13Z,16Z,19Z)/18:1(9Z)); CDP-DG(22:6(4Z,7Z,10Z,13Z,16Z,19Z)/22:5(7Z,10Z,13Z,16Z,19Z)); CL(22:5(7Z,10Z,13Z,16Z,19Z)/18:1(9Z)/22:6(4Z,7Z,10Z,13Z,16Z,19Z)/22:5(7Z,10Z,13Z,16Z,19Z)); Clupanodonoyl-CoA; Coenzyme A; Cytidine monophosphate; Cytidine triphosphate; Dihydroxyacetone phosphate; Glycerol 3-phosphate; Hydrogen Ion; LPA(22:5(7Z,10Z,13Z,16Z,19Z)/0:0); NAD; NADH; Oleoyl-CoA; PA(22:5(7Z,10Z,13Z,16Z,19Z)/18:1(9Z)); PG(22:5(7Z,10Z,13Z,16Z,19Z)/18:1(9Z)); PGP(22:5(7Z,10Z,13Z,16Z,19Z)/18:1(9Z)); Phosphate; Pyrophosphate; Water

Reactions and transport
1. NADH + Dihydroxyacetone phosphate + Hydrogen Ion => NAD + Glycerol 3-phosphate; enzyme: Glycerol-3-phosphate dehydrogenase [NAD(+)], cytoplasmic (Gpd1)
2. Clupanodonoyl-CoA + Glycerol 3-phosphate => Coenzyme A + LPA(22:5(7Z,10Z,13Z,16Z,19Z)/0:0); enzyme: Glycerol-3-phosphate acyltransferase 1, mitochondrial (Gpam)
3. Oleoyl-CoA + LPA(22:5(7Z,10Z,13Z,16Z,19Z)/0:0) => Coenzyme A + PA(22:5(7Z,10Z,13Z,16Z,19Z)/18:1(9Z)); enzyme: 1-acyl-sn-glycerol-3-phosphate acyltransferase epsilon (Agpat5)
4. Transport: PA(22:5(7Z,10Z,13Z,16Z,19Z)/18:1(9Z)) [Mitochondrial Outer Membrane] => PA(22:5(7Z,10Z,13Z,16Z,19Z)/18:1(9Z)) [Mitochondrial Inner Membrane]
5. PA(22:5(7Z,10Z,13Z,16Z,19Z)/18:1(9Z)) + Cytidine triphosphate => CDP-DG(22:5(7Z,10Z,13Z,16Z,19Z)/18:1(9Z)) + Pyrophosphate; enzyme: Phosphatidate cytidylyltransferase 2 (Cds2); EC 2.7.7.41
6. CDP-DG(22:5(7Z,10Z,13Z,16Z,19Z)/18:1(9Z)) + Glycerol 3-phosphate => Cytidine monophosphate + PGP(22:5(7Z,10Z,13Z,16Z,19Z)/18:1(9Z)); enzyme: CDP-diacylglycerol--glycerol-3-phosphate 3-phosphatidyltransferase, mitochondrial (Pgs1); EC 2.7.8.5
7. Water + PGP(22:5(7Z,10Z,13Z,16Z,19Z)/18:1(9Z)) => PG(22:5(7Z,10Z,13Z,16Z,19Z)/18:1(9Z)) + Phosphate; enzyme: Phosphatidylglycerophosphatase and protein-tyrosine phosphatase 1 (Ptpmt1)
8. PG(22:5(7Z,10Z,13Z,16Z,19Z)/18:1(9Z)) + CDP-DG(22:6(4Z,7Z,10Z,13Z,16Z,19Z)/22:5(7Z,10Z,13Z,16Z,19Z)) => Cytidine monophosphate + CL(22:5(7Z,10Z,13Z,16Z,19Z)/18:1(9Z)/22:6(4Z,7Z,10Z,13Z,16Z,19Z)/22:5(7Z,10Z,13Z,16Z,19Z)); enzyme: Cardiolipin synthase (CMP-forming) (Crls1)

Linked pathways
Glycolysis via Dihydroxyacetone phosphate